A KEGG organism pathway
Organism: Stenotrophomonas sp. 169 (Prokaryotes > Bacteria > other Gammaproteobacteria > Stenotrophomonas)
The steps and any description are KEGG's general ones. This genome's genes are matched to them by orthology.

Reaction sequence 1:
(1) GTP => 2,5-Diamino-6-(5-phospho-D-ribosylamino)pyrimidin-4(3H)-one. GTP + 4 H2O <=> Formate + 2,5-Diamino-6-(5-phospho-D-ribosylamino)pyrimidin-4(3H)-one + 2 Orthophosphate (R00425, EC 3.5.4.25). Catalysed by GTP cyclohydrolase II: ribA (ICJ04_15785); 3,4-dihydroxy 2-butanone 4-phosphate synthase / GTP cyclohydrolase II: ribB (ICJ04_02860).
(2) 2,5-Diamino-6-(5-phospho-D-ribosylamino)pyrimidin-4(3H)-one => 5-Amino-6-(5'-phosphoribosylamino)uracil. 2,5-Diamino-6-(5-phospho-D-ribosylamino)pyrimidin-4(3H)-one + H2O <=> 5-Amino-6-(5'-phosphoribosylamino)uracil + Ammonia (R03459, EC 3.5.4.26). Catalysed by diaminohydroxyphosphoribosylaminopyrimidine deaminase / 5-amino-6-(5-phosphoribosylamino)uracil reductase: ribD (ICJ04_02845).
(3) 5-Amino-6-(5'-phosphoribosylamino)uracil => 5-Amino-6-(5'-phospho-D-ribitylamino)uracil. 5-Amino-6-(5'-phospho-D-ribitylamino)uracil + NADP+ <=> 5-Amino-6-(5'-phosphoribosylamino)uracil + NADPH + H+ (R03458, EC 1.1.1.193). Catalysed by diaminohydroxyphosphoribosylaminopyrimidine deaminase / 5-amino-6-(5-phosphoribosylamino)uracil reductase: ribD.
(4) 5-Amino-6-(5'-phospho-D-ribitylamino)uracil => 5-Amino-6-(1-D-ribitylamino)uracil. 5-Amino-6-(5'-phospho-D-ribitylamino)uracil + H2O <=> 5-Amino-6-(1-D-ribitylamino)uracil + Orthophosphate (R07280, EC 3.1.3.104). Catalysed by FMN hydrolase / 5-amino-6-(5-phospho-D-ribitylamino)uracil phosphatase: ICJ04_01445.
(5) New starting compound: D-Ribulose 5-phosphate => L-3,4-Dihydroxybutan-2-one 4-phosphate. D-Ribulose 5-phosphate <=> L-3,4-Dihydroxybutan-2-one 4-phosphate + Formate (R07281, EC 4.1.99.12). Catalysed by 3,4-dihydroxy 2-butanone 4-phosphate synthase / GTP cyclohydrolase II: ribB.
(6) 5-Amino-6-(1-D-ribitylamino)uracil + L-3,4-Dihydroxybutan-2-one 4-phosphate => 6,7-Dimethyl-8-(D-ribityl)lumazine. 5-Amino-6-(1-D-ribitylamino)uracil + L-3,4-Dihydroxybutan-2-one 4-phosphate <=> 6,7-Dimethyl-8-(D-ribityl)lumazine + 2 H2O + Orthophosphate (R04457, EC 2.5.1.78). Catalysed by 6,7-dimethyl-8-ribityllumazine synthase: ICJ04_02865.
(7) 6,7-Dimethyl-8-(D-ribityl)lumazine => Riboflavin. 2 6,7-Dimethyl-8-(D-ribityl)lumazine <=> Riboflavin + 5-Amino-6-(1-D-ribitylamino)uracil (R00066, EC 2.5.1.9). Catalysed by riboflavin synthase: ICJ04_02855.
(8) Riboflavin => FMN. ATP + Riboflavin <=> ADP + FMN (R00549, EC 2.7.1.26). Catalysed by riboflavin kinase / FMN adenylyltransferase: ICJ04_05335.
(9) FMN => FAD. ATP + FMN <=> Diphosphate + FAD (R00161, EC 2.7.7.2). Catalysed by riboflavin kinase / FMN adenylyltransferase: ICJ04_05335.

Further reactions:
  FMN => Riboflavin. FMN + H2O <=> Riboflavin + Orthophosphate (R00548, EC 3.1.3.102, 3.1.3.2). Catalysed by acid phosphatase (class A): ICJ04_00275; FMN hydrolase / 5-amino-6-(5-phospho-D-ribitylamino)uracil phosphatase: ICJ04_01445.
  Dimethylallyl diphosphate => Dimethylallyl phosphate. Dimethylallyl diphosphate + H2O <=> Dimethylallyl phosphate + Orthophosphate (R12896, EC 3.6.1.-). Catalysed by ADP-ribose diphosphatase: ICJ04_15160.

Compounds on the reference map, across all species:
FAD; GTP; FMN; D-Ribulose 5-phosphate; Dimethylallyl diphosphate; Riboflavin; Ribitol; Reduced riboflavin; 5-Amino-6-(5'-phosphoribosylamino)uracil; 2,5-Diamino-6-(5-phospho-D-ribosylamino)pyrimidin-4(3H)-one; FADH2; Prenol; Lumichrome; Reduced FMN; Dimethylbenzimidazole; 6,7-Dimethyl-8-(D-ribityl)lumazine; 5-Amino-6-(5'-phospho-D-ribitylamino)uracil; 5-Amino-6-(1-D-ribitylamino)uracil; 7-Hydroxy-6-methyl-8-ribityllumazine; L-3,4-Dihydroxybutan-2-one 4-phosphate; 2-Amino-5-formylamino-6-(5-phospho-D-ribosylamino)pyrimidin-4(3H)-one; 2,5-Diamino-6-(5-phospho-D-ribitylamino)pyrimidin-4(3H)-one; Dimethylallyl phosphate; Prenylated FMNH2

The pathway described above: Riboflavin metabolism - Stenotrophomonas sp. 169
KEGG pathway steq00740
Class: Metabolism > Metabolism of cofactors and vitamins

Modules complete in this genome:
  Riboflavin biosynthesis, plants and bacteria, GTP => riboflavin/FMN/FAD (M00125)

Related pathways:
  Pentose phosphate pathway; Pentose and glucuronate interconversions; Purine metabolism; Porphyrin metabolism; Terpenoid backbone biosynthesis
